Pathway: Steroid degradation - Micromonospora sp. B006
KEGG pathway micb00984
Organism: Micromonospora sp. B006 (Prokaryotes > Bacteria > Actinomycetota > Micromonospora)
Derived from the reference map by orthology, which does not show that the pathway is active here.
Class: Metabolism > Xenobiotics biodegradation and metabolism

Reactions:
Cholesterol => Cholest-4-en-3-one. Cholesterol + Oxygen <=> Cholest-4-en-3-one + Hydrogen peroxide (R01459, EC 1.1.3.6). Catalysed by cholesterol oxidase: MicB006_4428.
Androstenedione => Androsta-1,4-diene-3,17-dione. Androstenedione + Acceptor <=> Androsta-1,4-diene-3,17-dione + Reduced acceptor (R09884, EC 1.3.99.4). Catalysed by 3-oxosteroid 1-dehydrogenase: MicB006_5170.
3-Hydroxy-9,10-secoandrosta-1,3,5(10)-triene-9,17-dione => 3,4-Dihydroxy-9,10-secoandrosta-1,3,5(10)-triene-9,17-dione. 3-Hydroxy-9,10-secoandrosta-1,3,5(10)-triene-9,17-dione + Reduced FMN + Oxygen <=> 3,4-Dihydroxy-9,10-secoandrosta-1,3,5(10)-triene-9,17-dione + FMN + H2O (R09819, EC 1.14.14.12). Catalysed by 3-hydroxy-9,10-secoandrosta-1,3,5(10)-triene-9,17-dione monooxygenase reductase component: MicB006_6218.
3-[(3aS,4S,7aS)-7a-Methyl-1,5-dioxo-octahydro-1H-inden-4-yl]propanoate => 3-[(3aS,4S,7aS)-7a-Methyl-1,5-dioxo-octahydro-1H-inden-4-yl]propanoyl-CoA. ATP + 3-[(3aS,4S,7aS)-7a-Methyl-1,5-dioxo-octahydro-1H-inden-4-yl]propanoate + CoA <=> AMP + Diphosphate + 3-[(3aS,4S,7aS)-7a-Methyl-1,5-dioxo-octahydro-1H-inden-4-yl]propanoyl-CoA (R10769, EC 6.2.1.41). Catalysed by HIP---CoA ligase: MicB006_5685.
